A KEGG organism pathway
Organism: Bifidobacterium longum BXY01 (Prokaryotes > Bacteria > Actinomycetota > Bifidobacterium)
Projected from a reference pathway through KEGG orthologs, so not all of it need apply to this organism.

[Genes]
  GS08_09460: preprotein translocase subunit SecE [K03073]
  GS08_05560: preprotein translocase subunit SecG [K03075]
  GS08_08995: preprotein translocase subunit SecY [K03076]
  GS08_05435: preprotein translocase subunit YajC [K03210]
  GS08_10580: membrane protein [K03217]
  GS08_06155: preprotein translocase subunit SecA [K03070; EC 7.4.2.8]
  GS08_01180: cell division protein FtsY [K03110]
  GS08_01920: signal recognition particle [K03106; EC 3.6.5.4]
  GS08_06460: conjugal transfer protein TraG [K03205; EC 7.4.2.8]

This pathway is Bacterial secretion system - Bifidobacterium longum BXY01.
KEGG pathway blx03070
Class: Environmental Information Processing > Membrane transport
